360115.5 (emmamglass/PATHGENN): Folate biosynthesis
Organism: Coxiella burnetii RSA 331
15 reactions and 12 genes.
The model file names no subsystems; reactions are grouped by the subsystem or pathway that their identifiers have in BiGG, VMH, KEGG or MetaCyc, so a group may be only a fragment of its pathway.
Gene identifiers with a prefix, such as cbu:CBU_1373, appear to be sequence matches in KEGG and can belong to other species.

- L-Glutamine + Chorismate <=> L-Glutamate + ADC in the cytosol. Aminodeoxychorismate Synthase (EC 2.6.1.85), encoded by cbu:CBU_1373 or cbu:CBU_1871 or rha:RHA1_ro06665.
- Dihydropteroate + ATP + L-Glutamate => ADP + Phosphate + H+ + Dihydrofolate in the cytosol. 7,8-dihydrofolate synthetase (EC 6.3.2.12, 6.3.2.17), encoded by cbs:COXBURSA331_A1053.
- H2O + GTP => Formamidopyrimidine nucleoside triphosphate + H+ in the cytosol. Gtp 8,9-Hydrolase (EC 3.5.4.16), encoded by cbu:CBU_0795.
- H2O + Formamidopyrimidine nucleoside triphosphate <=> Formate + 2,5-Diaminopyrimidine nucleoside triphosphate + H+ in the cytosol. Formamidopyrimidine Nucleoside Triphosphate Amidohydrolase (EC 3.5.4.16), encoded by cbu:CBU_0795.
- 2,5-Diaminopyrimidine nucleoside triphosphate <=> 2,5-Diamino-6-(5'-triphosphoryl-3',4'-trihydroxy-2'-oxopentyl)- amino-4-oxopyrimidine in the cytosol. 2,5-Diaminopyrimidine Nucleoside Triphosphate Mutase (EC 3.5.4.16), encoded by cbu:CBU_0795.
- 2,5-Diamino-6-(5'-triphosphoryl-3',4'-trihydroxy-2'-oxopentyl)- amino-4-oxopyrimidine => H2O + 7,8-Dihydroneopterin 3'-triphosphate in the cytosol. 2-Amino-4-Hydroxy-6-(Erythro-1,2,3-Trihydroxypropyl) Dihydropteridine Triphosphate Hydrolase (EC 3.5.4.16), encoded by cbu:CBU_0795.
- 7,8-Dihydroneopterin 3'-triphosphate <=> Triphosphate + 6-Pyruvoyltetrahydropterin in the cytosol. 2-Amino-4-Hydroxy-6-(Erythro-1,2,3-Trihydroxypropyl) Dihydropteridine Triphosphate Lyase (EC 4.2.3.12), encoded by cbu:CBU_1883.
- H2O + 7,8-Dihydroneopterin 3'-triphosphate <=> 2-amino-4-oxo-3,4,5,6,7,8-hexahydropteridine-6-carboxylate + H+ + Acetaldehyde + Triphosphate in the cytosol. 7,8-Dihydroneopterin 3'-Triphosphate Acetaldehyde-Lyase (6-Carboxy-5,6,7,8-Tetrahydropterin And Triphosphate-Forming) (EC 4.1.2.50), encoded by cbu:CBU_1883.
- H2O + 7,8-Dihydroneopterin 3'-triphosphate => Dihydroneopterin phosphate + PPi + H+ in the cytosol. Dihydroneopterin triphosphate pyrophosphatase (EC 3.6.1.-, 3.6.1.67), encoded by aao:ANH9381_0027.
- H2O + GTP => 8-amino-2,12,12-trihydroxy-4,4a,5a,6,9,10,11,11a,12,12a-decahydro-[1,3,2]dioxaphosphinino[4',5':5,6]pyrano[3,2-g]pteridine 2-oxide + PPi + H+ in the cytosol. Molybdenum Cofactor Biosynthesis Protein 1 (EC 4.1.99.18), encoded by ahs:AHALO_2565.
- 2-amino-4-oxo-4,7-dihydro-3H-pyrrolo[2,3-d]pyrimidine-5-carboxylate + ATP + NH3 => 7-Cyano-7-deazaguanine + H2O + ADP + Phosphate + H+ in the cytosol. 7-carboxy-7-carbaguanine:ammonia ligase (ADP-forming) (EC 6.3.4.20), encoded by cbs:COXBURSA331_A2202.
- Dihydroneopterin <=> Glycolaldehyde + 6-hydroxymethyl dihydropterin in the cytosol. Dihydroneopterin Aldolase (EC 4.1.2.25), encoded by cbu:CBU_1968.
- ATP + 6-hydroxymethyl dihydropterin <=> AMP + 2-Amino-4-hydroxy-6-hydroxymethyl-7-8-dihydropteridinediphosphate + 2 H+ in the cytosol. 2-amino-4-hydroxy-6-hydroxymethyldihydropteridine diphosphokinase (EC 2.7.6.3), encoded by cbu:CBU_0287.
- ABEE + 2-Amino-4-hydroxy-6-hydroxymethyl-7-8-dihydropteridinediphosphate => PPi + Dihydropteroate in the cytosol. (2-amino-4-hydroxy-7,8-dihydropteridin-6-yl)methyl-diphosphate:4-aminobenzoate 2-amino-4-hydroxydihydropteridine-6-methenyltransferase (EC 2.5.1.15), encoded by cbu:CBU_1351.
- ABEE + 6-hydroxymethyl dihydropterin <=> H2O + Dihydropteroate in the cytosol. 2-Amino-4-hydroxy-6-hydroxymethyl-7,8-dihydropteridine:4- (EC 2.5.1.15), encoded by cbu:CBU_1351.

Genes: cbu:CBU_1883, cbu:CBU_0287, cbu:CBU_1373, cbu:CBU_1871, rha:RHA1_ro06665, cbu:CBU_0795, ahs:AHALO_2565, cbs:COXBURSA331_A1053, cbu:CBU_1351, aao:ANH9381_0027, cbs:COXBURSA331_A2202, cbu:CBU_1968